Gut microbiome atlas model msp_0036: Reactions with no subsystem (part 3 of 3)
Organism: Bacteroides eggerthii (metagenomic species pangenome msp_0036)
513 reactions.

reaction | equation | compartment | EC | gene rule | PMID
UDPgalactose:beta-D-galactosyl-1,4-N-acetyl-D-glucosaminide | UDP-galactose + beta-D-Galactosyl-1,4-N-acetyl-D-glucosaminyl-R ⇌ UDP + alpha-D-Galactosyl-1,3-beta-D-galactosyl-1,4-N-acetyl-D- glucosaminyl-R | cytosol | 2.4.1.87 | - | -
rxn06285 | S-Adenosyl-L-methionine + DNA adenine → S-Adenosyl-homocysteine + H+ + DNA 6-methylaminopurine | cytosol | 2.1.1.72 | - | -
S-Adenosyl-L-methionine:DNA-cytosine N-methyltransferase | S-Adenosyl-L-methionine + DNA cytosine → S-Adenosyl-homocysteine + H+ + DNA N4-methylcytosine | cytosol | 2.1.1.113 | - | -
tRNA-uridine uracilmutase | tRNA uridine → tRNA pseudouridine | cytosol | 5.4.99.12 | - | -
alpha-L-fucoside fucohydrolase | H2O + alpha-L-Fucoside → Alcohol + L-Fucose | cytosol | 3.2.1.51 | - | -
11beta-Hydroxysteroid:NADP+ 11-oxidoreductase | NADPH + H+ + 11-Oxosteroid → NADP + 11beta-Hydroxysteroid | cytosol | 1.1.1.146 | - | -
(3R)-3-Hydroxyacyl-CoA hydro-lyase | (R)-3-Hydroxyacyl-CoA ⇌ H2O + cis-2,3-Dehydroacyl-CoA | cytosol | 4.2.1.17 | - | -
S-Adenosyl-L-methionine:unsaturated-phospholipid methyltransferase | S-Adenosyl-L-methionine + Phospholipid olefinic fatty acid → S-Adenosyl-homocysteine + H+ + Phospholipid cyclopropane fatty acid | cytosol | 2.1.1.79 | - | -
ADP-D-ribosyl-[dinitrogen reductase] ADPribosylhydrolase | H2O + ADP-D-ribosyl-[dinitrogen reductase] ⇌ ADP-D-ribose + [Dinitrogen reductase] | cytosol | 3.2.2.24 | - | -
Hydrogen selenide:NADP+ oxidoreductase | 3 NADP + 9 H+ + Selenite → 3 H2O + 3 NADPH + Selenide | cytosol | 1.8.1.2 | - | -
tRNA-guanine:queuine tRNA-ribosyltransferase | Base Q + tRNA guanine → H+ + Guanine + tRNA queuine | cytosol | 2.4.2.29 | - | -
Monoamide of a dicarboxylic acid amidohydrolase | H2O + Monoamide of a dicarboxylic acid → NH3 + Dicarboxylate | cytosol | 3.5.1.3 | - | -
(S)-2-haloacid halidohydrolase | H2O + (S)-2-Haloacid ⇌ 2 H+ + Halide + (R)-2-Hydroxyacid | cytosol | 3.8.1.2, 3.8.1.10 | - | -
Monocarboxylic acid amide amidohydrolase | H2O + Monocarboxylic acid amide → NH3 + Carboxylic acid | cytosol | 3.5.1.4 | - | -
NADH:protein-disulfide oxidoreductase | NAD + Protein dithiol → NADH + H+ + Protein disulfide | cytosol | 1.8.1.8 | - | -
NADPH:protein-disulfide oxidoreductase | NADP + Protein dithiol ⇌ NADPH + H+ + Protein disulfide | cytosol | 1.8.1.8 | - | -
UDPglucose:poly(glycerol-phosphate) alpha-D-glucosyltransferase | UDP-glucose + (Glycerophosphate)n ⇌ UDP + alpha-D-Glucosylpoly(glycerol phosphate) | cytosol | 2.4.1.52 | - | -
S-(2-Hydroxyacyl)glutathione hydrolase | H2O + S-(2-Hydroxyacyl)glutathione → GSH + 2-Hydroxy carboxylate | cytosol | 3.1.2.6 | - | -
arsenate reductase | 2 GSH + 2 H+ + Arsenate ⇌ H2O + Oxidized glutathione + Arsenite | cytosol | 1.20.4.1 | - | -
glutathione:NAD+ oxidoreductase | NADH + H+ + Oxidized glutathione → NAD + 2 GSH | cytosol | 1.8.1.7 | - | -
Aminoacyl-tRNA aminoacylhydrolase | H2O + N-Substituted aminoacyl-tRNA → H+ + tRNA + N-Substituted amino acid | cytosol | 3.1.1.29 | - | -
Digalactosyl-diacylglycerol galactohydrolase | H2O + DGDG → Galactose + MGDG | cytosol | 3.2.1.22 | - | -
UDP-N-acetyl-D-glucosamine:N-acetyl-D-glucosaminyl diphosphodolichol | UDP-N-acetylglucosamine + N-Acetyl-D-glucosaminyldiphosphodolichol ⇌ UDP + Chitobiosyldiphosphodolichol | cytosol | 2.4.1.141 | - | -
D-Galactosyl-N-acetyl-D-galactosaminyl-(N-acetylneuraminyl)-D- | H2O + GM1 → Galactose + GM2 | cytosol | 3.2.1.23 | - | -
Cyanoglycoside glucohydrolase | H2O + Cyanoglycoside → D-Glucose + Cyanohydrin | cytosol | 3.2.1.21 | - | -
rxn06889 | cis-3-Chloro-2-propene-1-ol → 2 H+ + cis-3-Chloroallyl aldehyde | cytosol | 1.1.1.1 | - | -
Formyl-L-methionyl peptide amidohydrolase | H2O + Formyl-L-methionyl peptide ⇌ Formate + H+ + Methionyl peptide | cytosol | 3.5.1.88 | - | -
rubredoxin:superoxide oxidoreductase | 2 H+ + O2- + Reduced rubredoxin ⇌ H2O2 + Oxidized rubredoxin | cytosol | 1.15.1.2 | - | -
rxn07056 | H2O + Amide → NH3 + Carboxylic acid | cytosol | 3.5.1.1, 3.5.1.2, 3.5.1.3, 3.5.1.4, 3.5.1.5, 3.5.1.6, 3.5.1.12, 3.5.1.19, 3.5.1.20, 3.5.1.29, 3.5.1.30, 3.5.1.35, 3.5.1.38, 3.5.1.42, 3.5.1.43, 3.5.1.44 | - | -
rxn07059 | NH3 + Amide → H2O + H+ + Amidines | cytosol | 3.5.3.5, 3.5.3.6, 3.5.3.9, 3.5.3.12, 3.5.3.13 | - | -
alpha-D-glucuronate:N-acetyl-beta-D-galactosaminyl-(1->4)-beta-D- | UDPglucuronate + N-Acetyl-beta-D-galactosaminyl-(1->4)-beta-D- glucuronosylproteoglycan ⇌ UDP + beta-D-Glucuronosyl-(1->3)-N-acetyl-beta-D-galactosaminyl-(1->4)- beta-D-glucuronosylproteoglycan | cytosol | 2.4.1.226 | - | -
rxn07846 | 2 GTP ⇌ 2 PPi + cdiGMP | cytosol | 4.6.1.- | - | -
3-oxoacyl-[acyl-carrier-protein] reductase (n-C12:1) | NADPH + H+ + 3-oxo-cis-dodec-5-enoyl-[acyl-carrier protein] → NADP + (R)-3-hydroxy-cis-dodec-5-enoyl-[acyl-carrier protein] | cytosol | 1.1.1.100 | - | -
3-oxoacyl-[acyl-carrier-protein] reductase (n-C14:1) | NADPH + H+ + 3-oxo-cis-myristol-7-eoyl-[acyl-carrier protein] → NADP + (R)-3-hydroxy-cis-myristol-7-eoyl-[acyl-carrier protein] | cytosol | 1.1.1.100 | - | -
3-oxoacyl-[acyl-carrier-protein] reductase (n-C16:1) | NADPH + H+ + 3-oxo-cis-palm-9-eoyl-[acyl-carrier protein] → NADP + (R)-3-hydroxy-cis-palm-9-eoyl-[acyl-carrier protein] | cytosol | 1.1.1.100 | - | -
3-oxoacyl-[acyl-carrier-protein] reductase (n-C18:0) | NADPH + H+ + 3-Oxooctadecanoyl-[acyl-carrier protein] → NADP + R-3-Hydroxyoctadecanoyl-acyl-carrierprotein- | cytosol | 1.1.1.100 | - | -
3-oxoacyl-[acyl-carrier-protein] reductase (n-C18:1) | NADPH + H+ + 3-oxo-cis-vacc-11-enoyl-[acyl-carrier protein] → NADP + (R)-3-hydroxy-cis-vacc-11-enoyl-[acyl-carrier protein] | cytosol | 1.1.1.100 | - | -
3-oxoacyl-[acyl-carrier-protein] reductase (n-C4:0) | NADPH + H+ + Acetoacetyl-ACP → NADP + (R)-3-Hydroxyacyl-[acyl-carrier protein] | cytosol | 1.1.1.100 | - | -
Biotin synthase | S-Adenosyl-L-methionine + S + Dethiobiotin → L-Methionine + H+ + BIOT + 5'-Deoxyadenosine | cytosol | 2.8.1.6 | - | -
diacylglycerol kinase (n-C12:0) | ATP + 1,2-Diacyl-sn-glycerol didodecanoyl → ADP + 1,2-didodecanoyl-sn-glycerol 3-phosphate | cytosol | 2.7.1.107 | - | -
diacylglycerol kinase (n-C14:0) | ATP + 1,2-Diacyl-sn-glycerol ditetradecanoyl → ADP + 1,2-ditetradecanoyl-sn-glycerol 3-phosphate | cytosol | 2.7.1.107 | - | -
diacylglycerol kinase (n-C14:1) | ATP + 1,2-Diacyl-sn-glycerol ditetradec-7-enoyl → ADP + 1,2-ditetradec-7-enoyl-sn-glycerol 3-phosphate | cytosol | 2.7.1.107 | - | -
diacylglycerol kinase (n-C16:0) | ATP + 1,2-Diacyl-sn-glycerol dihexadecanoyl → ADP + 1,2-dihexadecanoyl-sn-glycerol 3-phosphate | cytosol | 2.7.1.107 | - | -
diacylglycerol kinase (n-C16:1) | ATP + 1,2-Diacyl-sn-glycerol dihexadec-9-enoyl → ADP + 1,2-dihexadec-9-enoyl-sn-glycerol 3-phosphate | cytosol | 2.7.1.107 | - | -
diacylglycerol kinase (n-C18:0) | ATP + 1,2-Diacyl-sn-glycerol dioctadecanoyl → ADP + 1,2-dioctadecanoyl-sn-glycerol 3-phosphate | cytosol | 2.7.1.107 | - | -
diacylglycerol kinase (n-C18:1) | ATP + 1,2-Diacyl-sn-glycerol dioctadec-11-enoyl → ADP + 1,2-dioctadec-11-enoyl-sn-glycerol 3-phosphate | cytosol | 2.7.1.107 | - | -
enoyl-[acyl-carrier-protein] reductase (NADH) (n-C12:1) | NADH + H+ + trans-3-cis-5-dodecenoyl-[acyl-carrier protein] → NAD + cis-dodec-5-enoyl-[acyl-carrier protein] | cytosol | 1.3.1.9 | - | -
enoyl-[acyl-carrier-protein] reductase (NADPH) (n-C12:1) | NADPH + H+ + trans-3-cis-5-dodecenoyl-[acyl-carrier protein] → NADP + cis-dodec-5-enoyl-[acyl-carrier protein] | cytosol | 1.3.1.10 | - | -
enoyl-[acyl-carrier-protein] reductase (NADH) (n-C14:1) | NADH + H+ + trans-3-cis-7-myristoleoyl-[acyl-carrier protein] → NAD + Tetradecenoyl-ACP | cytosol | 1.3.1.9 | - | -
fatty-acyl-ACP hydrolase | H2O + Tetradecenoyl-ACP → H+ + ACP + tetradecenoate | cytosol | 3.1.2.14 | - | -
fatty-acid-CoA ligase (tetradecenoate transport via vectoral Co-A coupling) | ATP + CoA + H+ + tetradecenoate → PPi + AMP + Tetradecenoyl-CoA | cytosol | 6.2.1.3 | - | -
enoyl-[acyl-carrier-protein] reductase (NADPH) (n-C14:1) | NADPH + H+ + trans-3-cis-7-myristoleoyl-[acyl-carrier protein] → NADP + Tetradecenoyl-ACP | cytosol | 1.3.1.10 | - | -
enoyl-[acyl-carrier-protein] reductase (NADH) (n-C16:1) | NADH + H+ + trans-3-cis-9-palmitoleoyl-[acyl-carrier protein] → NAD + Hexadecenoyl-ACP | cytosol | 1.3.1.9 | - | -
fatty-acyl-ACP hydrolase | H2O + Hexadecenoyl-ACP → H+ + ACP + hexadecenoate | cytosol | 3.1.2.14 | - | -
fatty-acid-CoA ligase (hexadecenoate transport via vectoral Co-A coupling) | ATP + CoA + H+ + hexadecenoate → PPi + AMP + Hexadecenoyl-CoA | cytosol | 6.2.1.3 | - | -
enoyl-[acyl-carrier-protein] reductase (NADPH) (n-C16:1) | NADPH + H+ + trans-3-cis-9-palmitoleoyl-[acyl-carrier protein] → NADP + Hexadecenoyl-ACP | cytosol | 1.3.1.10 | - | -
enoyl-[acyl-carrier-protein] reductase (NADH) (n-C18:0) | NADH + H+ + trans-octadec-2-enoyl-[acyl-carrier protein] → NAD + Octadecanoyl-ACP | cytosol | 1.3.1.9 | - | -
enoyl-[acyl-carrier-protein] reductase (NADPH) (n-C18:0) | NADPH + H+ + trans-octadec-2-enoyl-[acyl-carrier protein] → NADP + Octadecanoyl-ACP | cytosol | 1.3.1.10 | - | -
enoyl-[acyl-carrier-protein] reductase (NADH) (n-C18:1) | NADH + H+ + trans-3-cis-11-vacceoyl-[acyl-carrier protein] → NAD + Octadecenoyl-ACP | cytosol | 1.3.1.9 | - | -
fatty-acyl-ACP hydrolase | H2O + Octadecenoyl-ACP → H+ + ACP + octadecenoate | cytosol | 3.1.2.14 | - | -
fatty-acid-CoA ligase (octadecenoate transport via vectoral Co-A coupling) | ATP + CoA + H+ + octadecenoate → PPi + AMP + Octadecenoyl-CoA | cytosol | 6.2.1.3 | - | -
enoyl-[acyl-carrier-protein] reductase (NADPH) (n-C18:1) | NADPH + H+ + trans-3-cis-11-vacceoyl-[acyl-carrier protein] → NADP + Octadecenoyl-ACP | cytosol | 1.3.1.10 | - | -
3-hydroxyacyl-CoA dehydratase (3-hydroxyoctadecanoyl-CoA) | H2O + (2E)-Octadecenoyl-CoA → (S)-3-Hydroxyoctadecanoyl-CoA | cytosol | 4.2.1.17 | - | -
fatty-acid-CoA ligase (decanoate transport via vectoral Co-A coupling) | ATP + CoA + H+ + Decanoate → PPi + AMP + Decanoyl-CoA | cytosol | 6.2.1.3 | - | -
fatty-acid-CoA ligase (dodecanoate transport via vectoral Co-A coupling) | ATP + CoA + H+ + ddca → PPi + AMP + Lauroyl-CoA | cytosol | 6.2.1.3 | - | -
fatty-acid-CoA ligase (octadecanoate transport via vectoral Co-A coupling) | ATP + CoA + H+ + ocdca → PPi + AMP + strcoa | cytosol | 6.2.1.3 | - | -
fatty-acid-CoA ligase (hexanoate transport via vectoral Co-A coupling) | ATP + CoA + H+ + Hexanoate → PPi + AMP + Hexanoyl-CoA | cytosol | 6.2.1.3 | - | -
fatty-acid-CoA ligase (octanoate transport via vectoral Co-A coupling) | ATP + CoA + H+ + octanoate → PPi + AMP + Octanoyl-CoA | cytosol | 6.2.1.3 | - | -
Glycerophosphodiester phosphodiesterase (Glycerophosphoserine) | H2O + Glycerophosphoserine → L-Serine + Glycerol-3-phosphate | cytosol | 3.1.4.46 | - | -
Glycerophosphodiester phosphodiesterase (Glycerophosphoglycerol) | H2O + Glycerophosphoglycerol → Glycerol-3-phosphate + Glycerol | cytosol | 3.1.4.46 | - | -
Lysyl-tRNA synthetase | ATP + L-Lysine + H+ + tRNA(Lys) → PPi + AMP + L-Lysine-tRNA (Lys) | cytosol | 6.1.1.6 | - | -
murein L,D-carboxypeptidase (murein5px4p) (periplasm) | H2O + two disacharide linked murein units, pentapeptide crosslinked tetrapeptide (A2pm->D-ala) (middle of chain) ⇌ Ala-Ala + two disacharide linked murein units, tripeptide crosslinked tetrapeptide (A2pm->D-ala) (middle of chain) | cytosol | 3.4.17.13 | - | -
murein L,D-carboxypeptidase (murein5p5p) (periplasm) | H2O + two linked disacharide pentapeptide murein units (uncrosslinked, middle of chain) ⇌ Ala-Ala + two linked disacharide pentapeptide and tripeptide murein units (uncrosslinked, middle of chain) | cytosol | 3.4.17.13 | - | -
murein L,D-carboxypeptidase (murein5px3p) (periplasm) | H2O + two disacharide linked murein units, pentapeptide corsslinked tripeptide (A2pm->A2pm) (middle of chain) ⇌ Ala-Ala + two disacharide linked murein units, tripeptide crosslinked tripeptide (A2pm->A2pm) (middle of chain) | cytosol | 3.4.17.13 | - | -
5'-nucleotidase (dIMP) | H2O + dIMP → Phosphate + H+ + Deoxyinosine | cytosol | 3.1.3.5 | - | -
Nucleoside triphosphate tripolyhydrolase | H2O + GTP → H+ + Guanosine + Triphosphate | cytosol | 3.1.5.1 | - | -
phosphoadenylyl-sulfate reductase (glutaredoxin) | 3-phosphoadenylylsulfate + glutaredoxin (reduced) → Adenosine 3-5-bisphosphate + Sulfite + glutaredoxin (oxidized) | cytosol | 1.8.4.8 | - | -
Adenosine 3',5'-bisphosphate 3'(2')-phosphohydrolase | H2O + Adenosine 3-5-bisphosphate → Phosphate + AMP + H+ | cytosol | 3.1.3.7 | - | -
polyphosphate kinase | ATP + Phosphate + H+ ⇌ ADP + PPi | cytosol | 2.7.4.1 | - | -
UDP-N-acetyl-D-glucosamine pyrophosphohydrolase (periplasm) | H2O + UDP-N-acetylglucosamine → UMP + N-Acetyl-D-glucosamine1-phosphate | cytosol | 3.6.1.45 | - | -
N-acetyl-D-glucosamine 1-phosphatase (periplasm) | H2O + N-Acetyl-D-glucosamine1-phosphate → Phosphate + H+ + N-Acetyl-D-glucosamine | cytosol | 3.1.3.10 | - | -
ATP:N-acetyl-D-glucosamine 1-phosphotransferase | ATP + N-Acetyl-D-glucosamine ⇌ ADP + N-Acetyl-D-glucosamine1-phosphate | cytosol | 2.7.1.162 | - | -
UDPgalactose pyrophosphohydrolase | H2O + UDP-galactose → UMP + D-Galactose 1-phosphate | cytosol | 3.6.1.45 | - | -
D-galactose 1-phosphatase | H2O + D-Galactose 1-phosphate → Phosphate + H+ + Galactose | cytosol | 3.1.3.10 | - | -
UDP-D-glucuronate pyrophosphohydrolase (periplasm) | H2O + UDPglucuronate → UMP + D-Glucuronate 1-phosphate | cytosol | 3.6.1.45 | - | -
L-sorbitol dehydrogenase (L-sorbose-producing) | NADH + H+ + L-Sorbose → NAD + D-Gulitol | cytosol | 1.1.1.14 | - | -
1,4-alpha-glucan branching enzyme | Amylose ⇌ Glycogen | cytosol | 2.4.1.18 | - | -
cpd00155 phosphorylase | Phosphate + H+ + Glycogen ⇌ Glucose-1-phosphate + glycogen(n-1) | cytosol | 2.4.1.1 | - | -
glycogen phosphorylase | Phosphate + H+ + branching glycogen ⇌ Glucose-1-phosphate + glycogen(n-1)branch | cytosol | 2.4.1.1 | - | -
glycogen synthase (ADPGlc) | ADPglucose + glycogen(n-1) ⇌ ADP + Glycogen | cytosol | 2.4.1.21 | - | -
1,4-alpha-glucan branching enzyme (glycogen -> bglycogen) | Glycogen ⇌ branching glycogen | cytosol | 2.4.1.18 | - | -
glycogen synthase (UDPGlc) | UDP-glucose + glycogen(n-1) ⇌ UDP + Glycogen | cytosol | 2.4.1.11 | - | -
glutamate-5-semialdehyde dehydrogenase | NADH + L-Glutamyl 5-phosphate ⇌ NAD + Phosphate + L-Glutamate5-semialdehyde | cytosol | 1.2.1.41 | - | -
fatty-acid--CoA ligase (n-C26:0), peroxisomal | ATP + CoA + H+ + hexacosanoate → PPi + AMP + Hexacosanoyl-CoA | cytosol | 6.2.1.3 | - | -
fatty-acid--CoA ligase (n-C24:0), peroxisomal | ATP + CoA + H+ + tetracosanoate → PPi + AMP + Lignoceroyl-CoA | cytosol | 6.2.1.3 | - | -
fatty-acyl-ACP hydrolase | H2O + Octadecynoyl-ACP → H+ + ACP + octadecynoate | cytosol | 3.1.2.14 | - | -
fatty-acid--CoA ligase (octadecynoate) | ATP + CoA + H+ + octadecynoate → PPi + AMP + Octadecynoyl-CoA | cytosol | 6.2.1.3 | - | -
3-hydroxyacyl-CoA dehydratase (3-hydroxyhexacosyl-CoA), peroxisomal | H2O + trans-Hexacos-2-enoyl-CoA ⇌ (S)-3-Hydroxyhexacosyl-CoA | cytosol | 4.2.1.17 | - | -
NADH dehydrogenase, mitochondrial | NADH + H+ + Ubiquinone-6 → NAD + Ubiquinol-6 | cytosol | 1.6.99.3 | - | -
biotin synthase | S + Dethiobiotin → 2 H+ + BIOT | cytosol | 2.8.1.6 | - | -
ATP adenylyltransferase | GDP + GTP ⇌ Phosphate + H+ + GppppG | cytosol | 2.7.7.53 | - | -
ATP adenylyltransferase | Phosphate + H+ + P1-(5'-adenosyl),P4-(5'-guanosyl) tetraphosphate → ADP + GTP | cytosol | 2.7.7.53 | - | -
4-amino-5-hydroxymethyl-2-methylpyrimidine synthetase | AIR → Phosphate + Glycolaldehyde + Toxopyrimidine | cytosol | - | - | -
cytosine 5-methyltransferase | S-Adenosyl-L-methionine + Cytosine → S-Adenosyl-homocysteine + H+ + 5-Methylcytosine | cytosol | 2.1.1.37 | - | -
dihydroxy-acid dehydratase (2,3-dihydroxy-3-methylpentanoate) | 2,3-Dihydroxy-3-methylvalerate → H2O + (R)-2-Oxo-3-methylpentanoate | cytosol | 4.2.1.9 | - | -
alpha-amylase | Starch ⇌ Dextrin | cytosol | 3.2.1.1 | - | -
alpha-N-arabinofuranosidase | 2 H2O + Arabinan ⇌ 3 L-Arabinose | cytosol | 3.2.1.55 | - | -
xylan 1,4-beta-xylosidase | H2O + 1,4-beta-D-Xylan ⇌ Xylose | cytosol | 3.2.1.37 | - | -
fatty-acid--CoA ligase (Iso-C16:1) | ATP + CoA + Fatty acid (Iso-C16:1) → PPi + AMP + Iso-C16:1 CoA | cytosol | 6.2.1.3 | - | -
fatty-acid--CoA ligase (anteiso-C17:1) | ATP + CoA + Fatty acid (Anteiso-C17:1) → PPi + AMP + Anteiso-C17:1 CoA | cytosol | 6.2.1.3 | - | -
fatty-acid--CoA ligase (Iso-C17:1) | ATP + CoA + Fatty acid (Iso-C17:1) → PPi + AMP + Iso-C17:1 CoA | cytosol | 6.2.1.3 | - | -
dCMP deaminase (CMP) | H2O + CMP + H+ → NH3 + UMP | cytosol | 3.5.4.12 | - | -
NAD kinase (GTP) | NAD + GTP → NADP + GDP | cytosol | 2.7.1.23 | - | -
NAD kinase (dGTP) | NAD + dGTP → NADP + dGDP | cytosol | 2.7.1.23 | - | -
NAD kinase (dTTP) | NAD + TTP → NADP + dTDP | cytosol | 2.7.1.23 | - | -
cob(I)alamin adenosyltransferase | H2O + ATP + Cbl ⇌ Phosphate + PPi + Calomide | cytosol | 2.5.1.17 | - | -
Phosphatidylglycerol phosphate phosphatase (Ecoli) | H2O + Phosphatidylglycerophosphate → Phosphate + H+ + Phospatidylglycerol (Ecoli) | cytosol | 3.1.3.27 | - | -
CDP-glycerol:poly(glycerophosphate) glycerophosphotransferase | 45 CDPglycerol + N-Acetyl-beta-D-mannosaminyl-1,4-N-acetyl-D- glucosaminyldiphosphoundecaprenol → 45 CMP + Prenol-45n teichoic acid | cytosol | 2.7.8.12 | - | -
Poly(glycerol-phosphate) alpha-glucosyltransferase | 45 UDP-glucose + Prenol-45n teichoic acid → 45 UDP + Prenol-45n teichoic acid-glucose substituted | cytosol | 2.4.1.52 | - | -
isoheptadecanoyl-phosphatidylserine decarboxylase | CO2 + Diisoheptadecanoylphosphatidylethanolamine → 2 H+ + Diisoheptadecanoylphosphatidylserine | cytosol | 4.1.1.65 | - | -
anteisoheptadecanoyl-phosphatidylserine decarboxylase | CO2 + Dianteisoheptadecanoylphosphatidylethanolamine → 2 H+ + Dianteisoheptadecanoylphosphatidylserine | cytosol | 4.1.1.65 | - | -
isotetradecanoyl-phosphatidylserine decarboxylase | CO2 + Diisotetradecanoylphosphatidylethanolamine → 2 H+ + Diisotetradecanoylphosphatidylserine | cytosol | 4.1.1.65 | - | -
isopentadecanoyl-phosphatidylserine decarboxylase | CO2 + Diisopentadecanoylphosphatidylethanolamine → 2 H+ + Diisopentadecanoylphosphatidylserine | cytosol | 4.1.1.65 | - | -
anteisopentadecanoyl-phosphatidylserine decarboxylase | CO2 + Dianteisopentadecanoylphosphatidylethanolamine → 2 H+ + Dianteisopentadecanoylphosphatidylserine | cytosol | 4.1.1.65 | - | -
isohexadecanoyl-phosphatidylserine decarboxylase | CO2 + Diisohexadecanoylphosphatidylethanolamine → 2 H+ + Diisohexadecanoylphosphatidylserine | cytosol | 4.1.1.65 | - | -
isoheptadecanoyl-Diacylglycerol kinase | ATP + 1,2-Diisoheptadecanoyl-sn-glycerol → ADP + 1,2-diisoheptadecanoyl-sn-glycerol 3-phosphate | cytosol | 2.7.1.107 | - | -
anteisoheptadecanoyl-Diacylglycerol kinase | ATP + 1,2-Dianteisoheptadecanoyl-sn-glycerol → ADP + 1,2-dianteisoheptadecanoyl-sn-glycerol 3-phosphate | cytosol | 2.7.1.107 | - | -
isotetradecanoyl-Diacylglycerol kinase | ATP + 1,2-Diisotetradecanoyl-sn-glycerol → ADP + 1,2-diisotetradecanoyl-sn-glycerol 3-phosphate | cytosol | 2.7.1.107 | - | -
isopentadecanoyl-Diacylglycerol kinase | ATP + 1,2-Diisopentadecanoyl-sn-glycerol → ADP + 1,2-diisopentadecanoyl-sn-glycerol 3-phosphate | cytosol | 2.7.1.107 | - | -
anteisopentadecanoyl-Diacylglycerol kinase | ATP + 1,2-Dianteisopentadecanoyl-sn-glycerol → ADP + 1,2-dianteisopentadecanoyl-sn-glycerol 3-phosphate | cytosol | 2.7.1.107 | - | -
isohexadecanoyl-Diacylglycerol kinase | ATP + 1,2-Diisohexadecanoyl-sn-glycerol → ADP + 1,2-diisohexadecanoyl-sn-glycerol 3-phosphate | cytosol | 2.7.1.107 | - | -
palmitoyl-lipoteichoic acid synthesis (n=24), linked, unsubstituted | 24 CDPglycerol + Diglucosyl-1,2 dipalmitoylglycerol → 24 CMP + Palmitoyllipoteichoic acid (n=24), linked, unsubstituted | cytosol | 2.7.8.12 | - | -
palmitoyl-lipoteichoic acid synthesis (n=24), linked, glucose substituted | 24 UDP-glucose + Palmitoyllipoteichoic acid (n=24), linked, unsubstituted → 24 UDP + Palmitoyllipoteichoic acid (n=24), linked, glucose substituted | cytosol | 2.4.1.52 | - | -
myristoyl-lipoteichoic acid synthesis (n=24), linked, unsubstituted | 24 CDPglycerol + Diglucosyl-1,2 dimyristoylglycerol → 24 CMP + Myristoyllipoteichoic acid (n=24), linked, unsubstituted | cytosol | 2.7.8.12 | - | -
myristoyl-lipoteichoic acid synthesis (n=24), linked, glucose substituted | 24 UDP-glucose + Myristoyllipoteichoic acid (n=24), linked, unsubstituted → 24 UDP + Myristoyllipoteichoic acid (n=24), linked, glucose substituted | cytosol | 2.4.1.52 | - | -
stearoyl-lipoteichoic acid synthesis (n=24), linked, unsubstituted | 24 CDPglycerol + Diglucosyl-1,2 distearoylglycerol → 24 CMP + Stearoyllipoteichoic acid (n=24), linked, unsubstituted | cytosol | 2.7.8.12 | - | -
stearoyl-lipoteichoic acid synthesis (n=24), linked, glucose substituted | 24 UDP-glucose + Stearoyllipoteichoic acid (n=24), linked, unsubstituted → 24 UDP + Stearoyllipoteichoic acid (n=24), linked, glucose substituted | cytosol | 2.4.1.52 | - | -
isoheptadecanoyl-lipoteichoic acid synthesis (n=24), linked, unsubstituted | 24 CDPglycerol + Diglucosyl-1,2 diisoheptadecanoylglycerol → 24 CMP + Isoheptadecanoyllipoteichoic acid (n=24), linked, unsubstituted | cytosol | 2.7.8.12 | - | -
isoheptadecanoyl-lipoteichoic acid synthesis (n=24), linked, glucose substituted | 24 UDP-glucose + Isoheptadecanoyllipoteichoic acid (n=24), linked, unsubstituted → 24 UDP + Isoheptadecanoyllipoteichoic acid (n=24), linked, glucose substituted | cytosol | 2.4.1.52 | - | -
anteisoheptadecanoyl-lipoteichoic acid synthesis (n=24), linked, unsubstituted | 24 CDPglycerol + Diglucosyl-1,2 dianteisoheptadecanoylglycerol → 24 CMP + Anteisoheptadecanoyllipoteichoic acid (n=24), linked, unsubstituted | cytosol | 2.7.8.12 | - | -
anteisoheptadecanoyl-lipoteichoic acid synthesis (n=24), linked, glucose substituted | 24 UDP-glucose + Anteisoheptadecanoyllipoteichoic acid (n=24), linked, unsubstituted → 24 UDP + Anteisoheptadecanoyllipoteichoic acid (n=24), linked, glucose substituted | cytosol | 2.4.1.52 | - | -
isotetradecanoyl-lipoteichoic acid synthesis (n=24), linked, unsubstituted | 24 CDPglycerol + Diglucosyl-1,2 diisotetradecanoylglycerol → 24 CMP + Isotetradecanoyllipoteichoic acid (n=24), linked, unsubstituted | cytosol | 2.7.8.12 | - | -
isotetradecanoyl-lipoteichoic acid synthesis (n=24), linked, glucose substituted | 24 UDP-glucose + Isotetradecanoyllipoteichoic acid (n=24), linked, unsubstituted → 24 UDP + Isotetradecanoyllipoteichoic acid (n=24), linked, glucose substituted | cytosol | 2.4.1.52 | - | -
isopentadecanoyl-lipoteichoic acid synthesis (n=24), linked, unsubstituted | 24 CDPglycerol + Diglucosyl-1,2 diisopentadecanoylglycerol → 24 CMP + Isopentadecanoyllipoteichoic acid (n=24), linked, unsubstituted | cytosol | 2.7.8.12 | - | -
isopentadecanoyl-lipoteichoic acid synthesis (n=24), linked, glucose substituted | 24 UDP-glucose + Isopentadecanoyllipoteichoic acid (n=24), linked, unsubstituted → 24 UDP + Isopentadecanoyllipoteichoic acid (n=24), linked, glucose substituted | cytosol | 2.4.1.52 | - | -
anteisopentadecanoyl-lipoteichoic acid synthesis (n=24), linked, unsubstituted | 24 CDPglycerol + Diglucosyl-1,2 dianteisopentadecanoylglycerol → 24 CMP + Anteisopentadecanoyllipoteichoic acid (n=24), linked, unsubstituted | cytosol | 2.7.8.12 | - | -
anteisopentadecanoyl-lipoteichoic acid synthesis (n=24), linked, glucose substituted | 24 UDP-glucose + Anteisopentadecanoyllipoteichoic acid (n=24), linked, unsubstituted → 24 UDP + Anteisopentadecanoyllipoteichoic acid (n=24), linked, glucose substituted | cytosol | 2.4.1.52 | - | -
isohexadecanoyl-lipoteichoic acid synthesis (n=24), linked, unsubstituted | 24 CDPglycerol + Diglucosyl-1,2 diisohexadecanoylglycerol → 24 CMP + Isohexadecanoyllipoteichoic acid (n=24), linked, unsubstituted | cytosol | 2.7.8.12 | - | -
isohexadecanoyl-lipoteichoic acid synthesis (n=24), linked, glucose substituted | 24 UDP-glucose + Isohexadecanoyllipoteichoic acid (n=24), linked, unsubstituted → 24 UDP + Isohexadecanoyllipoteichoic acid (n=24), linked, glucose substituted | cytosol | 2.4.1.52 | - | -
fatty-acid--CoA ligase (Iso-C14:0) | ATP + CoA + H+ + fa1 → PPi + AMP + Iso-C14:0 CoA | cytosol | 6.2.1.3 | - | -
fatty-acid--CoA ligase (anteiso-C15:0) | ATP + CoA + H+ + fa4 → PPi + AMP + Anteiso-C15:0 CoA | cytosol | 6.2.1.3 | - | -
fatty-acid--CoA ligase (Iso-C15:0) | ATP + CoA + H+ + fa3 → PPi + AMP + Iso-C15:0 CoA | cytosol | 6.2.1.3 | - | -
fatty-acid--CoA ligase (Iso-C16:0) | ATP + CoA + H+ + fa6 → PPi + AMP + Iso-C16:0 CoA | cytosol | 6.2.1.3 | - | -
fatty-acid--CoA ligase (anteiso-C17:0) | ATP + CoA + H+ + fa12 → PPi + AMP + Anteiso-C17:0 CoA | cytosol | 6.2.1.3 | - | -
fatty-acid--CoA ligase (Iso-C17:0) | ATP + CoA + H+ + fa11 → PPi + AMP + Iso-C17:0 CoA | cytosol | 6.2.1.3 | - | -
S-Adenosyl-L-methionine:tRNA (guanine-N1-)-methyltransferase | S-Adenosyl-L-methionine + tRNA guanine → S-Adenosyl-homocysteine + H+ + tRNA containing N1-methylguanine | cytosol | 2.1.1.31 | - | -
S-Adenosyl-L-methionine:tRNA (guanine-N7-)-methyltransferase | S-Adenosyl-L-methionine + tRNA guanine → S-Adenosyl-homocysteine + tRNA containing N7-methylguanine | cytosol | 2.1.1.33 | - | -
S-Adenosyl-L-methionine:tRNA (guanosine-2'-O-)-methyltransferase | S-Adenosyl-L-methionine + tRNA guanine → S-Adenosyl-homocysteine + H+ + tRNA containing 2'-O-methylguanosine | cytosol | 2.1.1.34 | - | -
rxn11599 | H2O + Penicillin G → H+ + Benzylpenicilloic acid | cytosol | 3.5.2.6 | - | -
4-(phosphonooxy)threonine:NAD oxidoreductase | NAD + 4-(Phosphonooxy)-threonine ⇌ NADH + CO2 + 3-Amino-2-oxopropyl phosphate | cytosol | 1.1.1.262 | - | -
ferrochelatase | Fe2+ + Protoporphyrin ⇌ Heme + 2 H+ | cytosol | - | - | -
adenine phosphoribosyltransferase | PPi + AICAR ⇌ PRPP + C04051 | cytosol | 2.4.2.7 | - | -
3-Hydroxybutyryl-CoA-hydratase | H2O + Crotonyl-CoA ⇌ 3-Hydroxybutyryl-CoA | cytosol | - | - | -
3-Hydroxybutyryl-CoA-reductase | NAD + 3-Hydroxybutyryl-CoA ⇌ NADH + H+ + Acetoacetyl-CoA | cytosol | - | - | -
ferredoxin-NADP reductase | NADP + H+ + ferrodoxin (reduced form 4:2) ⇌ NADPH + ferrodoxin (oxidized form 4:2) | cytosol | 1.18.1.2 | - | -
D-lactate dehydrogenase | D-Lactate + Menaquinone 7 → Pyruvate + mql7 | cytosol | 1.1.2.4 | - | -
D-lactate dehydrogenase | D-Lactate + methylmenaquinone 7 → Pyruvate + methymenaquinol 7 | cytosol | 1.1.2.4 | - | -
NADH dehydrogenase (methylmenaquinone7 & no proton) | NADH + H+ + methylmenaquinone 7 → NAD + methymenaquinol 7 | cytosol | 1.6.99.3 | - | -
proline oxidase | L-Proline + Ubiquinone-8 → H+ + 1-Pyrroline-5-carboxylate + Ubiquinol-8 | cytosol | 1.5.1.2 | - | -
Peptidoglycan subunit synthesis | 2 Undecaprenyl-diphospho-N-acetylmuramoyl--N-acetylglucosamine-L-ala-D-glu-meso-2-6-diaminopimeloyl-D-ala-D-ala → 2 H+ + 2 Bactoprenyl diphosphate + two linked disacharide pentapeptide murein units (uncrosslinked, middle of chain) | cytosol | - | - | -
ATP:N-acetyl-D-hexosamine 1-phosphotransferase | ATP + N-Acetyl-D-hexosamine ⇌ ADP + N-Acetyl-alpha-D-hexosamine 1-phosphate | cytosol | 2.7.1.162 | - | -
[enzyme]-S-sulfanylcysteine:tRNA-uridine sulfurtransferase(ATP-hydrolysing) | ATP + tRNA uridine + C15812 ⇌ PPi + AMP + C15811 + tRNA containing s2U | cytosol | 2.8.1.4 | - | -
GDP-mannose: D-fructose-6-phosphate 2-alpha-D-mannosyltransferase | GDP + Mannosylfructose 6-phosphate → D-fructose-6-phosphate + GDP-mannose | cytosol | 2.4.1.246 | - | -
Glycolipid 1,3-alpha-D-mannosyltransferase, Golgi apparatus | GDP-mannose + Man-beta1->4GlcNAc-beta1->4GlcNAc-PP-Dol ⇌ GDP + alpha-D-mannosyl-beta-D-mannosyl-diacylchitobiosyldiphosphodolichol | cytosol | 2.4.1.132 | - | -
ATP:[protein]-L-tyrosine O-phosphotransferase (receptor-type) | ATP + Protein tyrosine → ADP + Protein tyrosine phosphate | cytosol | 2.7.10.1, 2.7.10.2, 2.7.12.1, 2.7.12.2 | - | -
Protein-tyrosine-phosphate phosphohydrolase | H2O + Protein tyrosine phosphate → Phosphate + H+ + Protein tyrosine | cytosol | 3.1.3.48 | - | -